# De Novo Triacylglycerol Biosynthesis TG(a-25:0/21:0/21:0) (PW148559)

Organism: Mus musculus
Category: Metabolic
Propagated by homology from PW039939

## Reactions among these elements
1. Dihydroxyacetone phosphate + NADH => Glycerol 3-phosphate + NAD; catalysed by Glycerol-3-phosphate dehydrogenase [NAD(+)], cytoplasmic (Gpd1)
2. Anteisopentacosanoyl-CoA + Glycerol 3-phosphate => Coenzyme A + LysoPA(a-25:0/0:0); catalysed by Glycerol-3-phosphate acyltransferase (Gpam)
3. LysoPA(a-25:0/0:0) + Heneicosanoyl-CoA => Coenzyme A + PA(a-25:0/21:0); catalysed by 1-Acyl-sn-glycerol-3-phosphate acyltransferase
4. PA(a-25:0/21:0) + Water => DG(a-25:0/21:0/0:0) + Phosphate; catalysed by Phosphatidate phosphatase
5. DG(a-25:0/21:0/0:0) + Heneicosanoyl-CoA => TG(a-25:0/21:0/21:0) + Coenzyme A; catalysed by Diacylglycerol O-acyltransferase

## Proteins
Glycerol-3-phosphate dehydrogenase [NAD(+)], cytoplasmic (Gpd1, P13707)

## Metabolites
Anteisopentacosanoyl-CoA; Coenzyme A; DG(a-25:0/21:0/0:0); Dihydroxyacetone phosphate; Glycerol 3-phosphate; Heneicosanoyl-CoA; Hydrogen Ion; LysoPA(a-25:0/0:0); NAD; NADH; PA(a-25:0/21:0); Phosphate; TG(a-25:0/21:0/21:0); Water

## Summary
A triglyceride (TG, triacylglycerol, TAG, or triacylglyceride) is an ester derived from glycerol and three fatty acids. Triglycerides are the main constituents of body fat in humans and other animals, as well as vegetable fat. They are also present in the blood to enable the bidirectional transference of adipose fat and blood glucose from the liver, and are a major component of human skin oils. (Wikipedia) De novo biosynthesis of triglycerides is also known as the phosphatidic acid pathway, and it is mainly associated with the liver and adipose tissue. All membrane-localized enzymes are coloured dark green in the image. First, dihydroxyacetone phosphate (or glycerone phosphate) from glycolysis is used by the cytosolic enzyme glycerol-3-phosphate dehydrogenase [NAD(+)] to synthesize sn-glycerol 3-phosphate. Second, the mitochondrial outer membrane enzyme glycerol-3-phosphate acyltransferase esterifies an acyl-group to the sn-1 position of sn-glycerol 3-phosphate to form 1-acyl-sn-glycerol 3-phosphate (lysophosphatidic acid or LPA). The next three steps are localized to the endoplasmic reticulum membrane. The enzyme 1-acyl-sn-glycerol-3-phosphate acyltransferase converts LPA into phosphatidic acid (1,2-diacyl-sn-glycerol 3-phosphate) by esterifying an acyl-group to the sn-2 position of the glycerol backbone. Next, magnesium-dependent phosphatidate phosphatase catalyzes the conversion of phosphatidic acid into diacylglycerol. Last, the enzyme diacylglycerol O-acyltransferase synthesizes triacylglycerol from diacylglycerol and a fatty acyl-CoA.